One subsystem of AGORA2 Salmonella enterica subsp enterica serovar Agona str 49 E 09, a genome-scale metabolic model of Salmonella enterica subsp enterica serovar Agona str 49 E 09, version 2.01: 435 reactions (part 2 of 2).

reaction | equation | compartment | EC | gene rule | PMID
glycerol-3-phosphate transport in via proton symport irreversible, periplasmatic | Glycerol 3-phosphate [periplasm] + H+ [periplasm] => Glycerol 3-phosphate [cytosol] + H+ [cytosol] | several | - | - | -
Gly-Cys diffusion extracellular to periplasm | Gly-Cys [extracellular space] <=> Gly-Cys [periplasm] | several | - | - | -
Gly-Cys ABC transporter, periplasmatic | ATP [cytosol] + Gly-Cys [periplasm] + H2O [cytosol] => ADP [cytosol] + Gly-Cys [cytosol] + H+ [cytosol] + phosphate [cytosol] | several | - | - | -
Glycerol diffusion extracellular to periplasm | Glycerol [extracellular space] <=> Glycerol [periplasm] | several | - | - | -
Glycerol Transport via Channel, periplasmatic | Glycerol [cytosol] <=> Glycerol [periplasm] | several | - | - | -
Glycyl-L-glutamine diffusion extracellular to periplasm | Glycyl-L-glutamine [extracellular space] <=> Glycyl-L-glutamine [periplasm] | several | - | - | -
Glycyl-L-glutamine transport via ABC system, periplasmatic | ATP [cytosol] + Glycyl-L-glutamine [periplasm] + H2O [cytosol] => ADP [cytosol] + Glycyl-L-glutamine [cytosol] + H+ [cytosol] + phosphate [cytosol] | several | - | - | -
Glycyl-L-glutamate diffusion extracellular to periplasm | Glycyl-L-glutamate [extracellular space] <=> Glycyl-L-glutamate [periplasm] | several | - | - | -
Glycyl-L-glutamate transport via ABC system, periplasmatic | ATP [cytosol] + Glycyl-L-glutamate [periplasm] + H2O [cytosol] => ADP [cytosol] + Glycyl-L-glutamate [cytosol] + H+ [cytosol] + phosphate [cytosol] | several | - | - | -
Glycylleucine diffusion extracellular to periplasm | Glycylleucine [extracellular space] <=> Glycylleucine [periplasm] | several | - | - | -
Transport of Glycylleucine by the Apical Pept1 Amino Acid Transporters, periplasmatic | Glycylleucine [periplasm] + H+ [periplasm] => Glycylleucine [cytosol] + H+ [cytosol] | several | - | - | -
Glycyl-L-methionine diffusion extracellular to periplasm | Glycyl-L-methionine [extracellular space] <=> Glycyl-L-methionine [periplasm] | several | - | - | -
Glycyl-L-methionine transport via ABC system, periplasmatic | ATP [cytosol] + Glycyl-L-methionine [periplasm] + H2O [cytosol] => ADP [cytosol] + Glycyl-L-methionine [cytosol] + H+ [cytosol] + phosphate [cytosol] | several | - | - | -
Glycylphenylalanine diffusion extracellular to periplasm | Glycylphenylalanine [extracellular space] <=> Glycylphenylalanine [periplasm] | several | - | - | -
Glycyl-L-phenylalanine transport via ABC system, periplasmatic | ATP [cytosol] + Glycylphenylalanine [periplasm] + H2O [cytosol] => ADP [cytosol] + Glycylphenylalanine [cytosol] + H+ [cytosol] + phosphate [cytosol] | several | - | - | -
Glycylproline diffusion extracellular to periplasm | Glycylproline [extracellular space] <=> Glycylproline [periplasm] | several | - | - | -
Glycyl-L-proline transport via ABC system, periplasmatic | ATP [cytosol] + Glycylproline [periplasm] + H2O [cytosol] => ADP [cytosol] + Glycylproline [cytosol] + H+ [cytosol] + phosphate [cytosol] | several | - | - | -
Glycyl-L-tyrosine diffusion extracellular to periplasm | Glycyl-L-tyrosine [extracellular space] <=> Glycyl-L-tyrosine [periplasm] | several | - | - | -
Glycyl-L-tyrosine transport via ABC system, periplasmatic | ATP [cytosol] + Glycyl-L-tyrosine [periplasm] + H2O [cytosol] => ADP [cytosol] + Glycyl-L-tyrosine [cytosol] + H+ [cytosol] + phosphate [cytosol] | several | - | - | -
Glycine diffusion extracellular to periplasm | Glycine [extracellular space] <=> Glycine [periplasm] | several | - | - | -
Glycine Reversible Transport via Proton Symport, periplasmatic | Glycine [periplasm] + H+ [periplasm] <=> Glycine [cytosol] + H+ [cytosol] | several | - | - | -
Guanosine diffusion extracellular to periplasm | Guanosine [extracellular space] <=> Guanosine [periplasm] | several | - | - | -
Guanosine Transport in via Proton Symport Reversible, periplasmatic | Guanosine [periplasm] + H+ [periplasm] <=> Guanosine [cytosol] + H+ [cytosol] | several | - | - | -
Water diffusion extracellular to periplasm | H2O [extracellular space] <=> H2O [periplasm] | several | - | - | -
H2O Transport via Diffusion, periplasmatic | H2O [periplasm] <=> H2O [cytosol] | several | - | - | -
Hydrogen sulfide diffusion extracellular to periplasm | Hydrogen sulfide [extracellular space] <=> Hydrogen sulfide [periplasm] | several | - | - | -
h2s transport (diffusion), periplasmatic | Hydrogen sulfide [periplasm] <=> Hydrogen sulfide [cytosol] | several | - | - | -
Hexadecanoate (n-C16:0) diffusion extracellular to periplasm | Hexadecanoate (n-C16:0) [extracellular space] <=> Hexadecanoate (n-C16:0) [periplasm] | several | - | - | -
Hexadecanoate transport via proton symport, periplasmatic | H+ [periplasm] + Hexadecanoate (n-C16:0) [periplasm] => H+ [cytosol] + Hexadecanoate (n-C16:0) [cytosol] | several | - | - | -
Mercury (Hg+2) ABC transporter, periplasmatic | ATP [cytosol] + H2O [cytosol] + Hg2+ [cytosol] => ADP [cytosol] + H+ [cytosol] + Hg2+ [periplasm] + phosphate [cytosol] | several | - | - | -
Hg2+ diffusion extracellular to periplasm | Hg2+ [extracellular space] <=> Hg2+ [periplasm] | several | - | - | -
L-histidine diffusion extracellular to periplasm | L-histidine [extracellular space] <=> L-histidine [periplasm] | several | - | - | -
Transport of L-Histidine by Y+ Transporter, periplasmatic | L-histidine [cytosol] <=> L-histidine [periplasm] | several | - | - | -
L-histidine transport via ABC system, periplasmatic | ATP [cytosol] + H2O [cytosol] + L-histidine [periplasm] => ADP [cytosol] + H+ [cytosol] + L-histidine [cytosol] + phosphate [cytosol] | several | 3.6.3.21 | - | -
L histidine transport in via proton symport, periplasmatic | H+ [periplasm] + L-histidine [periplasm] => H+ [cytosol] + L-histidine [cytosol] | several | - | - | -
Hypoxanthine diffusion extracellular to periplasm | Hypoxanthine [extracellular space] <=> Hypoxanthine [periplasm] | several | - | - | -
Hypoxanthine transport irreversible, periplasmatic | Hypoxanthine [periplasm] => Hypoxanthine [cytosol] | several | - | - | -
proton diffusion extracellular to periplasm | H+ [extracellular space] <=> H+ [periplasm] | several | - | - | -
L-Idonate diffusion extracellular to periplasm | L-Idonate [extracellular space] <=> L-Idonate [periplasm] | several | - | - | -
L-idonate transport via proton symport, reversible, periplasmatic | H+ [periplasm] + L-Idonate [periplasm] <=> H+ [cytosol] + L-Idonate [cytosol] | several | 3.6.3 | - | -
L-isoleucine diffusion extracellular to periplasm | L-isoleucine [extracellular space] <=> L-isoleucine [periplasm] | several | - | - | -
L-isoleucine transport via ABC system, periplasmatic | ATP [cytosol] + H2O [cytosol] + L-isoleucine [periplasm] => ADP [cytosol] + H+ [cytosol] + L-isoleucine [cytosol] + phosphate [cytosol] | several | - | - | -
L-isoleucine reversible transport via proton symport, periplasmatic | H+ [periplasm] + L-isoleucine [periplasm] <=> H+ [cytosol] + L-isoleucine [cytosol] | several | - | - | -
myo-inositol diffusion extracellular to periplasm | myo-inositol [extracellular space] <=> myo-inositol [periplasm] | several | - | - | -
Transport of Inositol via Proton Symport, periplasmatic | H+ [periplasm] + myo-inositol [periplasm] <=> H+ [cytosol] + myo-inositol [cytosol] | several | - | - | -
Inosine diffusion extracellular to periplasm | Inosine [extracellular space] <=> Inosine [periplasm] | several | - | - | -
Inosine Transport in via Proton Symport, Reversible, periplasmatic | H+ [periplasm] + Inosine [periplasm] <=> H+ [cytosol] + Inosine [cytosol] | several | - | - | -
Isoniazid diffusion extracellular to periplasm | Isoniazid [extracellular space] <=> Isoniazid [periplasm] | several | - | - | -
Isoniazid permease, periplasmatic | Isoniazid [periplasm] <=> Isoniazid [cytosol] | several | - | - | -
potassium diffusion extracellular to periplasm | potassium [extracellular space] <=> potassium [periplasm] | several | - | - | -
potassium transport via uniport reversible (facilitated diffusion), periplasmatic | potassium [periplasm] <=> potassium [cytosol] | several | - | - | -
potassium proton antiporter irreversible, periplasmatic | H+ [periplasm] + potassium [cytosol] => H+ [cytosol] + potassium [periplasm] | several | - | - | -
D-lactate diffusion extracellular to periplasm | D-lactate [extracellular space] <=> D-lactate [periplasm] | several | - | - | -
D-Lactate Transport via Proton Symport, periplasmatic | H+ [periplasm] + D-lactate [periplasm] <=> H+ [cytosol] + D-lactate [cytosol] | several | - | - | -
L-lactate diffusion extracellular to periplasm | L-lactate [extracellular space] <=> L-lactate [periplasm] | several | - | - | -
L-Lactate Reversible Transport via Proton Symport, periplasmatic | H+ [periplasm] + L-lactate [periplasm] <=> H+ [cytosol] + L-lactate [cytosol] | several | - | - | -
L-leucine diffusion extracellular to periplasm | L-leucine [extracellular space] <=> L-leucine [periplasm] | several | - | - | -
L-leucine transport via ABC system, periplasmatic | ATP [cytosol] + H2O [cytosol] + L-leucine [periplasm] => ADP [cytosol] + H+ [cytosol] + L-leucine [cytosol] + phosphate [cytosol] | several | - | - | -
L-leucine reversible transport via proton symport, periplasmatic | H+ [periplasm] + L-leucine [periplasm] <=> H+ [cytosol] + L-leucine [cytosol] | several | - | - | -
Glycodeoxycholic Acid diffusion extracellular to periplasm | Glycodeoxycholic Acid [extracellular space] <=> Glycodeoxycholic Acid [periplasm] | several | - | - | -
Maltohexaose diffusion extracellular to periplasm | Maltohexaose [extracellular space] <=> Maltohexaose [periplasm] | several | - | - | -
maltohexaose transport via ABC system, periplasmatic | ATP [cytosol] + H2O [cytosol] + Maltohexaose [periplasm] => ADP [cytosol] + H+ [cytosol] + Maltohexaose [cytosol] + phosphate [cytosol] | several | - | - | -
maltotriose diffusion extracellular to periplasm | maltotriose [extracellular space] <=> maltotriose [periplasm] | several | - | - | -
Maltotriose transport via ABC system, periplasmatic | ATP [cytosol] + H2O [cytosol] + maltotriose [periplasm] => ADP [cytosol] + H+ [cytosol] + maltotriose [cytosol] + phosphate [cytosol] | several | 3.6.3 | - | -
Maltose diffusion extracellular to periplasm | Maltose [extracellular space] <=> Maltose [periplasm] | several | - | - | -
maltose transport via ABC system, periplasmatic | ATP [cytosol] + H2O [cytosol] + Maltose [periplasm] => ADP [cytosol] + H+ [cytosol] + Maltose [cytosol] + phosphate [cytosol] | several | 3.6.3.19 | - | -
maltose transport via PEP:Pyr PTS, periplasmatic | Maltose [periplasm] + Phosphoenolpyruvate [cytosol] => Maltose 6-phosphate [cytosol] + Pyruvate [cytosol] | several | - | - | -
(S)-malate(2-) diffusion extracellular to periplasm | L-malate [extracellular space] <=> L-malate [periplasm] | several | - | - | -
na1[c]/malate symporter, periplasmatic | L-malate [periplasm] + Sodium [periplasm] <=> L-malate [cytosol] + Sodium [cytosol] | several | - | - | -
L-malate reversible transport via proton symport, periplasmatic | H+ [periplasm] + L-malate [periplasm] <=> H+ [cytosol] + L-malate [cytosol] | several | - | - | -
Malate transport via proton symport (2 H), periplasmatic | 2 H+ [periplasm] + L-malate [periplasm] => 2 H+ [cytosol] + L-malate [cytosol] | several | - | - | -
D-Mannose 6-phosphate diffusion extracellular to periplasm | D-Mannose 6-phosphate [extracellular space] <=> D-Mannose 6-phosphate [periplasm] | several | - | - | -
Mannose-6-phosphate transport via phosphate antiport, periplasmatic | D-Mannose 6-phosphate [periplasm] + 2 phosphate [cytosol] => D-Mannose 6-phosphate [cytosol] + 2 phosphate [periplasm] | several | - | - | -
mannotriose (beta-1,4) diffusion extracellular to periplasm | mannotriose (beta-1,4) [extracellular space] <=> mannotriose (beta-1,4) [periplasm] | several | - | - | -
mannotriose transport via ABC transporter, periplasmatic | ATP [cytosol] + H2O [cytosol] + mannotriose (beta-1,4) [periplasm] => ADP [cytosol] + H+ [cytosol] + mannotriose (beta-1,4) [cytosol] + phosphate [cytosol] | several | - | - | -
D-Mannose diffusion extracellular to periplasm | D-Mannose [extracellular space] <=> D-Mannose [periplasm] | several | - | - | -
mannose transport via ABC transporter, periplasmatic | ATP [cytosol] + H2O [cytosol] + D-Mannose [periplasm] => ADP [cytosol] + H+ [cytosol] + D-Mannose [cytosol] + phosphate [cytosol] | several | - | - | -
D-mannose transport via PEP:Pyr PTS, periplasmatic | D-Mannose [periplasm] + Phosphoenolpyruvate [cytosol] => D-Mannose 6-phosphate [cytosol] + Pyruvate [cytosol] | several | - | - | -
Melibiose diffusion extracellular to periplasm | Melibiose [extracellular space] <=> Melibiose [periplasm] | several | - | - | -
melibiose transport via ABC system (import), periplasmatic | ATP [cytosol] + H2O [cytosol] + Melibiose [periplasm] => ADP [cytosol] + H+ [cytosol] + Melibiose [cytosol] + phosphate [cytosol] | several | - | - | -
Melibiose transport in via symport, reversible, periplasmatic | H+ [periplasm] + Melibiose [periplasm] <=> H+ [cytosol] + Melibiose [cytosol] | several | - | - | -
methanol diffusion extracellular to periplasm | methanol [extracellular space] <=> methanol [periplasm] | several | - | - | -
Methanol Diffusion, periplasmatic | methanol [periplasm] <=> methanol [cytosol] | several | - | - | -
L-methionyl-L-alanine diffusion extracellular to periplasm | L-methionyl-L-alanine [extracellular space] <=> L-methionyl-L-alanine [periplasm] | several | - | - | -
L-methionyl-L-alanine transport via ABC system, periplasmatic | ATP [cytosol] + H2O [cytosol] + L-methionyl-L-alanine [periplasm] => ADP [cytosol] + H+ [cytosol] + L-methionyl-L-alanine [cytosol] + phosphate [cytosol] | several | - | - | -
L-methionine-R-sulfoxide diffusion extracellular to periplasm | L-methionine-R-sulfoxide [extracellular space] <=> L-methionine-R-sulfoxide [periplasm] | several | - | - | -
L-methionine R-oxide transport via ABC system, periplasmatic | ATP [cytosol] + H2O [cytosol] + L-methionine-R-sulfoxide [periplasm] => ADP [cytosol] + H+ [cytosol] + L-methionine-R-sulfoxide [cytosol] + phosphate [cytosol] | several | - | - | -
L-Methionine Sulfoxide diffusion extracellular to periplasm | L-Methionine Sulfoxide [extracellular space] <=> L-Methionine Sulfoxide [periplasm] | several | - | - | -
L-methionine S-oxide transport via ABC system, periplasmatic | ATP [cytosol] + H2O [cytosol] + L-Methionine Sulfoxide [periplasm] => ADP [cytosol] + H+ [cytosol] + L-Methionine Sulfoxide [cytosol] + phosphate [cytosol] | several | - | - | -
D-Methionine diffusion extracellular to periplasm | D-Methionine [extracellular space] <=> D-Methionine [periplasm] | several | - | - | -
D-methionine transport via ABC system, periplasmatic | ATP [cytosol] + H2O [cytosol] + D-Methionine [periplasm] => ADP [cytosol] + H+ [cytosol] + D-Methionine [cytosol] + phosphate [cytosol] | several | - | - | -
L-methionine diffusion extracellular to periplasm | L-methionine [extracellular space] <=> L-methionine [periplasm] | several | - | - | -
L-methionine transport via ABC system, periplasmatic | ATP [cytosol] + H2O [cytosol] + L-methionine [periplasm] => ADP [cytosol] + H+ [cytosol] + L-methionine [cytosol] + phosphate [cytosol] | several | - | - | -
magnesium diffusion extracellular to periplasm | magnesium [extracellular space] <=> magnesium [periplasm] | several | - | - | -
magnesium transport via ABC system, periplasmatic | ATP [cytosol] + H2O [cytosol] + magnesium [periplasm] => ADP [cytosol] + H+ [cytosol] + magnesium [cytosol] + phosphate [cytosol] | several | - | - | -
magnesium transport in/out via permease (no H+), periplasmatic | magnesium [cytosol] <=> magnesium [periplasm] | several | - | - | -
Menaquinone Secretion/ Uptake (Menaquinone 8), periplasmatic | Menaquinone 8 [cytosol] <=> Menaquinone 8 [periplasm] | several | - | - | -
Menaquinone 8 diffusion extracellular to periplasm | Menaquinone 8 [extracellular space] <=> Menaquinone 8 [periplasm] | several | - | - | -
Mn2+ diffusion extracellular to periplasm | Mn2+ [extracellular space] <=> Mn2+ [periplasm] | several | - | - | -
manganese transport via ABC system, periplasmatic | ATP [cytosol] + H2O [cytosol] + Mn2+ [periplasm] => ADP [cytosol] + H+ [cytosol] + Mn2+ [cytosol] + phosphate [cytosol] | several | - | - | -
manganese transport in via proton symport, periplasmatic | H+ [periplasm] + Mn2+ [periplasm] => H+ [cytosol] + Mn2+ [cytosol] | several | - | - | -
D-Mannitol diffusion extracellular to periplasm | D-Mannitol [extracellular space] <=> D-Mannitol [periplasm] | several | - | - | -
mannitol transport via PEP:Pyr PTS, periplasmatic | D-Mannitol [periplasm] + Phosphoenolpyruvate [cytosol] => D-Mannitol 1-phosphate [cytosol] + Pyruvate [cytosol] | several | - | - | -
Sodium diffusion extracellular to periplasm | Sodium [extracellular space] <=> Sodium [periplasm] | several | - | - | -
sodium transport out via proton antiport, periplasmatic | H+ [periplasm] + Sodium [cytosol] => H+ [cytosol] + Sodium [periplasm] | several | - | - | -
Nitrosochloramphenicol diffusion extracellular to periplasm | Nitrosochloramphenicol [extracellular space] <=> Nitrosochloramphenicol [periplasm] | several | - | - | -
Transport of Ammonium ion, periplasmatic | Ammonium [periplasm] <=> Ammonium [cytosol] | several | - | - | -
Ammonium diffusion extracellular to periplasm | Ammonium [extracellular space] <=> Ammonium [periplasm] | several | - | - | -
nickel diffusion extracellular to periplasm | nickel [extracellular space] <=> nickel [periplasm] | several | - | - | -
nickel transport via ABC system, periplasmatic | ATP [cytosol] + H2O [cytosol] + nickel [periplasm] => ADP [cytosol] + H+ [cytosol] + nickel [cytosol] + phosphate [cytosol] | several | - | - | -
NMN diffusion extracellular to periplasm | NMN [extracellular space] <=> NMN [periplasm] | several | - | - | -
NMN permease, periplasmatic | NMN [periplasm] => NMN [cytosol] | several | - | - | -
Nitrite diffusion extracellular to periplasm | Nitrite [extracellular space] <=> Nitrite [periplasm] | several | - | - | -
nitrite transport in via proton symport, irreversible, periplasmatic | H+ [periplasm] + Nitrite [periplasm] => H+ [cytosol] + Nitrite [cytosol] | several | - | - | -
nitrate transport in via nitrite antiport, periplasmatic | Nitrite [cytosol] + Nitrate [periplasm] => Nitrite [periplasm] + Nitrate [cytosol] | several | - | - | -
Nitrate diffusion extracellular to periplasm | Nitrate [extracellular space] <=> Nitrate [periplasm] | several | - | - | -
nitrate transport in via proton symport, periplasmatic | H+ [periplasm] + Nitrate [periplasm] => H+ [cytosol] + Nitrate [cytosol] | several | - | - | -
Nitrazepam, Benzalin, Neozepam diffusion extracellular to periplasm | Nitrazepam, Benzalin, Neozepam [extracellular space] <=> Nitrazepam, Benzalin, Neozepam [periplasm] | several | - | - | -
O2 transport in via diffusion, periplasmatic | O2 [periplasm] => O2 [cytosol] | several | - | - | -
O2 diffusion extracellular to periplasm | O2 [extracellular space] <=> O2 [periplasm] | several | - | - | -
Oxaloacetate diffusion extracellular to periplasm | Oxaloacetate [extracellular space] <=> Oxaloacetate [periplasm] | several | 5.3.2.2 | - | -
Oxaloacetate transport in via proton symport reversible, periplasmatic | H+ [periplasm] + Oxaloacetate [periplasm] <=> H+ [cytosol] + Oxaloacetate [cytosol] | several | - | - | -
octadecanoate (n-C18:0) diffusion extracellular to periplasm | octadecanoate (n-C18:0) [extracellular space] <=> octadecanoate (n-C18:0) [periplasm] | several | - | - | -
Octadecanoate transport via proton symport, periplasmatic | H+ [periplasm] + octadecanoate (n-C18:0) [periplasm] => H+ [cytosol] + octadecanoate (n-C18:0) [cytosol] | several | - | - | -
Oxalate secretion by diffusion, periplasmatic | oxalate(2-) [cytosol] => oxalate(2-) [periplasm] | several | - | - | -
oxalate(2-) diffusion extracellular to periplasm | oxalate(2-) [extracellular space] <=> oxalate(2-) [periplasm] | several | - | - | -
Lead diffusion extracellular to periplasm | Lead [extracellular space] <=> Lead [periplasm] | several | - | - | -
Lead (Pb+2) ABC transporter, periplasmatic | ATP [cytosol] + H2O [cytosol] + Lead [cytosol] => ADP [cytosol] + H+ [cytosol] + Lead [periplasm] + phosphate [cytosol] | several | - | - | -
p-Cresol diffusion extracellular to periplasm | p-Cresol [extracellular space] <=> p-Cresol [periplasm] | several | - | - | -
p-cresol transport via proton symport, periplasmatic | H+ [periplasm] + p-Cresol [periplasm] <=> H+ [cytosol] + p-Cresol [cytosol] | several | - | - | -
Protoheme diffusion extracellular to periplasm | Protoheme [extracellular space] <=> Protoheme [periplasm] | several | - | - | -
Heme transport via ABC system, periplasmatic | ATP [cytosol] + H2O [cytosol] + Protoheme [periplasm] => ADP [cytosol] + H+ [cytosol] + Protoheme [cytosol] + phosphate [cytosol] | several | - | - | -
L-phenylalanine diffusion extracellular to periplasm | L-phenylalanine [extracellular space] <=> L-phenylalanine [periplasm] | several | - | - | -
L-phenylalanine transport via proton symport, periplasmatic | H+ [periplasm] + L-phenylalanine [periplasm] => H+ [cytosol] + L-phenylalanine [cytosol] | several | - | - | -
Transport of L-Phenylalanine  via Diffusion, periplasmatic | L-phenylalanine [periplasm] <=> L-phenylalanine [cytosol] | several | - | - | -
Pimelate diffusion extracellular to periplasm | Pimelate [extracellular space] <=> Pimelate [periplasm] | several | - | - | -
pimelate transport via diffusion, reversible, periplasmatic | Pimelate [periplasm] <=> Pimelate [cytosol] | several | - | - | -
phosphate transport via ABC system, periplasmatic | ATP [cytosol] + H2O [cytosol] + phosphate [periplasm] => ADP [cytosol] + H+ [cytosol] + 2 phosphate [cytosol] | several | - | - | -
PIt6b irreversible, periplasmatic | H+ [periplasm] + phosphate [periplasm] => H+ [cytosol] + phosphate [cytosol] | several | - | - | -
PIt7ir, periplasmatic | 3 Sodium [periplasm] + phosphate [periplasm] => 3 Sodium [cytosol] + phosphate [cytosol] | several | - | - | -
hydrogenphosphate diffusion extracellular to periplasm | phosphate [extracellular space] <=> phosphate [periplasm] | several | - | - | -
(R)-Pantothenate diffusion extracellular to periplasm | (R)-Pantothenate [extracellular space] <=> (R)-Pantothenate [periplasm] | several | - | - | -
Pantothenate sodium symporter, periplasmatic | Sodium [periplasm] + (R)-Pantothenate [periplasm] => Sodium [cytosol] + (R)-Pantothenate [cytosol] | several | - | - | -
Propionate transport via proton symport reversible, periplasmatic | H+ [cytosol] + Propionate [cytosol] <=> H+ [periplasm] + Propionate [periplasm] | several | - | - | -
propionate diffusion extracellular to periplasm | Propionate [extracellular space] <=> Propionate [periplasm] | several | - | - | -
Diphosphate exporter, periplasmatic | Diphosphate [cytosol] => Diphosphate [periplasm] | several | - | - | -
Diphosphate diffusion extracellular to periplasm | Diphosphate [extracellular space] <=> Diphosphate [periplasm] | several | - | - | -
Phenylpropanoate diffusion extracellular to periplasm | Phenylpropanoate [extracellular space] <=> Phenylpropanoate [periplasm] | several | - | - | -
3-phenylpropionate transport via proton symport, reversible, periplasmatic | H+ [periplasm] + Phenylpropanoate [periplasm] <=> H+ [cytosol] + Phenylpropanoate [cytosol] | several | - | - | -
L-proline diffusion extracellular to periplasm | L-proline [extracellular space] <=> L-proline [periplasm] | several | - | - | -
Transport of Proline via Pat4, periplasmatic | L-proline [periplasm] <=> L-proline [cytosol] | several | - | - | -
L-proline transport via ABC system, periplasmatic | ATP [cytosol] + H2O [cytosol] + L-proline [periplasm] => ADP [cytosol] + H+ [cytosol] + phosphate [cytosol] + L-proline [cytosol] | several | - | - | -
L proline transport in via proton symport, periplasmatic | H+ [periplasm] + L-proline [periplasm] => H+ [cytosol] + L-proline [cytosol] | several | - | - | -
Na+/Proline-L Symporter, periplasmatic | Sodium [periplasm] + L-proline [periplasm] => Sodium [cytosol] + L-proline [cytosol] | several | - | - | -
Putrescine diffusion extracellular to periplasm | Putrescine [extracellular space] <=> Putrescine [periplasm] | several | - | - | -
Putrescine-ABC transport, periplasmatic | ATP [cytosol] + H2O [cytosol] + Putrescine [periplasm] => ADP [cytosol] + H+ [cytosol] + phosphate [cytosol] + Putrescine [cytosol] | several | 3.6.3.31 | - | -
putrescine transport in via proton symport, periplasmatic | H+ [periplasm] + Putrescine [periplasm] => H+ [cytosol] + Putrescine [cytosol] | several | - | - | -
pyruvate diffusion extracellular to periplasm | Pyruvate [extracellular space] <=> Pyruvate [periplasm] | several | - | - | -
D-ribose diffusion extracellular to periplasm | D-ribose [extracellular space] <=> D-ribose [periplasm] | several | - | - | -
D-ribose transport via ABC system, periplasmatic | ATP [cytosol] + H2O [cytosol] + D-ribose [periplasm] => ADP [cytosol] + H+ [cytosol] + phosphate [cytosol] + D-ribose [cytosol] | several | 3.6.3.17 | - | -
D-ribose transport out via ABC system, periplasmatic | ATP [cytosol] + H2O [cytosol] + D-ribose [cytosol] => ADP [cytosol] + H+ [cytosol] + phosphate [cytosol] + D-ribose [periplasm] | several | - | - | -
L-Rhamnose diffusion extracellular to periplasm | L-Rhamnose [extracellular space] <=> L-Rhamnose [periplasm] | several | - | - | -
L-rhamnose transport via proton symport, periplasmatic | H+ [periplasm] + L-Rhamnose [periplasm] <=> H+ [cytosol] + L-Rhamnose [cytosol] | several | - | - | -
Salicin diffusion extracellular to periplasm | Salicin [extracellular space] <=> Salicin [periplasm] | several | - | - | -
salicin transport via PEP:Pyr PTS, periplasmatic | Phosphoenolpyruvate [cytosol] + Salicin [periplasm] => Pyruvate [cytosol] + Salicin 6-phosphate [cytosol] | several | - | - | -
D-glucitol diffusion extracellular to periplasm | D-glucitol [extracellular space] <=> D-glucitol [periplasm] | several | - | - | -
D sorbitol transport via PEPPyr PTS, periplasmatic | Phosphoenolpyruvate [cytosol] + D-glucitol [periplasm] => Pyruvate [cytosol] + D-Sorbitol 6-phosphate [cytosol] | several | - | - | -
D sorbitol transport in via proton symport, periplasmatic | H+ [periplasm] + D-glucitol [periplasm] <=> H+ [cytosol] + D-glucitol [cytosol] | several | - | - | -
selenite diffusion extracellular to periplasm | selenite [extracellular space] <=> selenite [periplasm] | several | - | - | -
selenate diffusion extracellular to periplasm | selenate [extracellular space] <=> selenate [periplasm] | several | - | - | -
D-serine diffusion extracellular to periplasm | D-serine [extracellular space] <=> D-serine [periplasm] | several | - | - | -
d_Serine transport via proton symport, periplasmatic | H+ [periplasm] + D-serine [periplasm] <=> H+ [cytosol] + D-serine [cytosol] | several | - | - | -
L-serine diffusion extracellular to periplasm | L-serine [extracellular space] <=> L-serine [periplasm] | several | - | - | -
Major Facilitator (Mfs) Tcdb:2.A.18.8.1, periplasmatic | H+ [periplasm] + L-serine [periplasm] => H+ [cytosol] + L-serine [cytosol] | several | - | - | -
Major Facilitator (Mfs) Tcdb:2.A.1.44.1, periplasmatic | L-serine [periplasm] <=> L-serine [cytosol] | several | - | - | -
Siroheme diffusion extracellular to periplasm | Siroheme [extracellular space] <=> Siroheme [periplasm] | several | - | - | -
Siroheme transport via ABC system, periplasmatic | ATP [cytosol] + H2O [cytosol] + Siroheme [periplasm] => ADP [cytosol] + H+ [cytosol] + phosphate [cytosol] + Siroheme [cytosol] | several | - | - | -
sulfate diffusion extracellular to periplasm | sulfate [extracellular space] <=> sulfate [periplasm] | several | - | - | -
sulfate transport via ABC system, periplasmatic | ATP [cytosol] + H2O [cytosol] + sulfate [periplasm] => ADP [cytosol] + H+ [cytosol] + phosphate [cytosol] + sulfate [cytosol] | several | 3.6.3.25 | - | -
Spermidine diffusion extracellular to periplasm | Spermidine [extracellular space] <=> Spermidine [periplasm] | several | - | - | -
spermidine transport via ABC system, periplasmatic | ATP [cytosol] + H2O [cytosol] + Spermidine [periplasm] => ADP [cytosol] + H+ [cytosol] + phosphate [cytosol] + Spermidine [cytosol] | several | 3.6.3.31 | - | -
Sucrose diffusion extracellular to periplasm | Sucrose [extracellular space] <=> Sucrose [periplasm] | several | - | - | -
sucrose transport via PEP:Pyr PTS, periplasmatic | Phosphoenolpyruvate [cytosol] + Sucrose [periplasm] => Pyruvate [cytosol] + Sucrose 6-phosphate [cytosol] | several | - | - | -
Taurine diffusion extracellular to periplasm | Taurine [extracellular space] <=> Taurine [periplasm] | several | - | - | -
Taurocholate diffusion extracellular to periplasm | taurocholate [extracellular space] <=> taurocholate [periplasm] | several | - | - | -
taurochenodeoxycholate diffusion extracellular to periplasm | taurochenodeoxycholate [extracellular space] <=> taurochenodeoxycholate [periplasm] | several | - | - | -
Taurodeoxycholic acid diffusion extracellular to periplasm | Taurodeoxycholic acid [extracellular space] <=> Taurodeoxycholic acid [periplasm] | several | - | - | -
Thiamin diffusion extracellular to periplasm | Thiamin [extracellular space] <=> Thiamin [periplasm] | several | - | - | -
thiamine transport via ABC system, periplasmatic | ATP [cytosol] + H2O [cytosol] + Thiamin [periplasm] => ADP [cytosol] + H+ [cytosol] + phosphate [cytosol] + Thiamin [cytosol] | several | - | - | -
L-threonine diffusion extracellular to periplasm | L-threonine [extracellular space] <=> L-threonine [periplasm] | several | - | - | -
L-threonine reversible transport via proton symport, periplasmatic | H+ [periplasm] + L-threonine [periplasm] <=> H+ [cytosol] + L-threonine [cytosol] | several | - | - | -
Thymidine diffusion extracellular to periplasm | Thymidine [extracellular space] <=> Thymidine [periplasm] | several | - | - | -
Thymidine Transport in via Proton Symport Reversible, periplasmatic | H+ [periplasm] + Thymidine [periplasm] <=> H+ [cytosol] + Thymidine [cytosol] | several | - | - | -
Trimethylamine N-oxide diffusion extracellular to periplasm | Trimethylamine N-oxide [extracellular space] <=> Trimethylamine N-oxide [periplasm] | several | - | - | -
trimethylamine diffusion extracellular to periplasm | trimethylamine [extracellular space] <=> trimethylamine [periplasm] | several | - | - | -
Trehalose diffusion extracellular to periplasm | Trehalose [extracellular space] <=> Trehalose [periplasm] | several | - | - | -
trehalose transport via PEP:Pyr PTS, periplasmatic | Phosphoenolpyruvate [cytosol] + Trehalose [periplasm] => Pyruvate [cytosol] + alpha,alpha-Trehalose 6-phosphate [cytosol] | several | 2.7.1.69 | - | -
L-tryptophan diffusion extracellular to periplasm | L-tryptophan [extracellular space] <=> L-tryptophan [periplasm] | several | - | - | -
L-tryptophan reversible transport via proton symport, periplasmatic | H+ [periplasm] + L-tryptophan [periplasm] <=> H+ [cytosol] + L-tryptophan [cytosol] | several | - | - | -
thiosulfate(2-) diffusion extracellular to periplasm | thiosulfate(2-) [extracellular space] <=> thiosulfate(2-) [periplasm] | several | - | - | -
thiosulfate transport via ABC system, periplasmatic | ATP [cytosol] + H2O [cytosol] + thiosulfate(2-) [periplasm] => ADP [cytosol] + H+ [cytosol] + phosphate [cytosol] + thiosulfate(2-) [cytosol] | several | 3.6.3.25 | - | -
tetradecanoate (n-C14:0) diffusion extracellular to periplasm | tetradecanoate (n-C14:0) [extracellular space] <=> tetradecanoate (n-C14:0) [periplasm] | several | - | - | -
Tetradecanoate transport via proton symport, periplasmatic | H+ [periplasm] + tetradecanoate (n-C14:0) [periplasm] => H+ [cytosol] + tetradecanoate (n-C14:0) [cytosol] | several | - | - | -
L-tyrosine diffusion extracellular to periplasm | L-tyrosine [extracellular space] <=> L-tyrosine [periplasm] | several | - | - | -
L-tyrosine reversible transport via proton symport, periplasmatic | H+ [periplasm] + L-tyrosine [periplasm] <=> H+ [cytosol] + L-tyrosine [cytosol] | several | - | - | -
uracil diffusion extracellular to periplasm | uracil [extracellular space] <=> uracil [periplasm] | several | - | - | -
uracil transport in via proton symport, periplasmatic | H+ [periplasm] + uracil [periplasm] => H+ [cytosol] + uracil [cytosol] | several | - | - | -
Uridine diffusion extracellular to periplasm | Uridine [extracellular space] <=> Uridine [periplasm] | several | - | - | -
Uridine Transport in via Proton Symport Reversible, periplasmatic | H+ [periplasm] + Uridine [periplasm] <=> H+ [cytosol] + Uridine [cytosol] | several | - | - | -
L-valine diffusion extracellular to periplasm | L-valine [extracellular space] <=> L-valine [periplasm] | several | - | - | -
L-valine transport via ABC system, periplasmatic | ATP [cytosol] + H2O [cytosol] + L-valine [periplasm] => ADP [cytosol] + H+ [cytosol] + phosphate [cytosol] + L-valine [cytosol] | several | - | - | -
L-valine reversible transport via proton symport, periplasmatic | H+ [periplasm] + L-valine [periplasm] <=> H+ [cytosol] + L-valine [cytosol] | several | - | - | -
Xanthine diffusion extracellular to periplasm | Xanthine [extracellular space] <=> Xanthine [periplasm] | several | - | - | -
xanthine transport in via proton symport, periplasmatic | H+ [periplasm] + Xanthine [periplasm] => H+ [cytosol] + Xanthine [cytosol] | several | - | - | -
xanthosine diffusion extracellular to periplasm | xanthosine [extracellular space] <=> xanthosine [periplasm] | several | - | - | -
Xanthosine transport via proton symport (periplasm), periplasmatic | H+ [periplasm] + xanthosine [periplasm] <=> H+ [cytosol] + xanthosine [cytosol] | several | - | - | -
aldehydo-D-xylose diffusion extracellular to periplasm | aldehydo-D-xylose [extracellular space] <=> aldehydo-D-xylose [periplasm] | several | - | - | -
D-xylose transport via ABC system, periplasmatic | ATP [cytosol] + H2O [cytosol] + aldehydo-D-xylose [periplasm] => ADP [cytosol] + H+ [cytosol] + phosphate [cytosol] + aldehydo-D-xylose [cytosol] | several | - | - | -
D-Xylose Reversible Transport, periplasmatic | aldehydo-D-xylose [periplasm] <=> aldehydo-D-xylose [cytosol] | several | - | - | -
Zinc diffusion extracellular to periplasm | Zinc [extracellular space] <=> Zinc [periplasm] | several | - | - | -
zinc transport via ABC system, periplasmatic | ATP [cytosol] + H2O [cytosol] + Zinc [periplasm] => ADP [cytosol] + H+ [cytosol] + phosphate [cytosol] + Zinc [cytosol] | several | 3.6.3.5 | - | -

Subsystem: Transport, periplasmatic